AGORA2 Campylobacter jejuni subsp jejuni 86605: O-glycan degradation
Organism: Campylobacter jejuni subsp jejuni 86605
4 reactions and 1 gene.

reaction | equation | compartment | EC | gene rule | PMID
GD1BS: GD1b synthase | CMP-N-acetyl-beta-neuraminate(2-) + ganglioside GM1 <-> CMP + GD1b + H+ | cytosol | - | CJE13_RS02550 | -
GD2S: GD2 synthase | N-Acetyl-D-galactosaminyl-1,4-beta-N-acetylneuraminyl-2,3-alpha-D- galactosyl-1,4-beta-D-glucosylceramide + CMP-N-acetyl-beta-neuraminate(2-) <-> CMP + GD2 + H+ | cytosol | - | CJE13_RS02550 | -
GQ1S: GQ1 synthase | CMP-N-acetyl-beta-neuraminate(2-) + GT1a <-> CMP + GQ1 + H+ | cytosol | - | CJE13_RS02550 | -
GT1BS: GT1b synthase | CMP-N-acetyl-beta-neuraminate(2-) + N-acetylneuraminosyl-D-galactosyl-N-acetyl-D-galactosaminyl-(N-acetylneuraminosyl)-D-galactosyl-D-glucosylceramide dianion <-> CMP + GT1b + H+ | cytosol | - | CJE13_RS02550 | -